Transport [c, vm] in Saccharomyces cerevisiae S288C
Subsystem of Model Exported from COBRA Toolbox (hongzhonglu/yeast_GEM_multi_omics_analysis), a genome-scale metabolic model of Saccharomyces cerevisiae S288C. It holds 13 reactions.

1. H2O transport, cytoplasm-vacuolar membrane (r_3648)
   H2O (s_0803) ⇌ H2O (s_2976)  (cytoplasm)

2. H+ transport, cytoplasm-vacuolar membrane (r_3650)
   H+ (s_0794) ⇌ H+ (s_3164)  (cytoplasm)

3. ATP transport, cytoplasm-vacuolar membrane (r_3651)
   ATP (s_0434) ⇌ ATP (s_3341)  (cytoplasm)

4. ADP transport, cytoplasm-vacuolar membrane (r_3652)
   ADP (s_0394) ⇌ ADP (s_3342)  (cytoplasm)

5. carbon dioxide transport, cytoplasm-vacuolar membrane (r_3653)
   carbon dioxide (s_0456) ⇌ carbon dioxide (s_3165)  (cytoplasm)

6. 1-phosphatidyl-1D-myo-inositol 3,5-bisphosphate (1-16:0, 2-16:1) transport, vacuolar membrane-cytoplasm (r_3654)
   1-phosphatidyl-1D-myo-inositol 3,5-bisphosphate (1-16:0, 2-16:1) (s_3416) ⇌ 1-phosphatidyl-1D-myo-inositol 3,5-bisphosphate (1-16:0, 2-16:1) (s_3600)  (cytoplasm)

7. 1-phosphatidyl-1D-myo-inositol 3,5-bisphosphate (1-16:1, 2-16:1) transport, vacuolar membrane-cytoplasm (r_3655)
   1-phosphatidyl-1D-myo-inositol 3,5-bisphosphate (1-16:1, 2-16:1) (s_3417) ⇌ 1-phosphatidyl-1D-myo-inositol 3,5-bisphosphate (1-16:1, 2-16:1) (s_3601)  (cytoplasm)

8. 1-phosphatidyl-1D-myo-inositol 3,5-bisphosphate (1-18:0, 2-16:1) transport, vacuolar membrane-cytoplasm (r_3656)
   1-phosphatidyl-1D-myo-inositol 3,5-bisphosphate (1-18:0, 2-16:1) (s_3418) ⇌ 1-phosphatidyl-1D-myo-inositol 3,5-bisphosphate (1-18:0, 2-16:1) (s_3602)  (cytoplasm)

9. 1-phosphatidyl-1D-myo-inositol 3,5-bisphosphate (1-18:1, 2-16:1) transport, vacuolar membrane-cytoplasm (r_3657)
   1-phosphatidyl-1D-myo-inositol 3,5-bisphosphate (1-18:1, 2-16:1) (s_3419) ⇌ 1-phosphatidyl-1D-myo-inositol 3,5-bisphosphate (1-18:1, 2-16:1) (s_3603)  (cytoplasm)

10. 1-phosphatidyl-1D-myo-inositol 3,5-bisphosphate (1-16:0, 2-18:1) transport, vacuolar membrane-cytoplasm (r_3658)
   1-phosphatidyl-1D-myo-inositol 3,5-bisphosphate (1-16:0, 2-18:1) (s_3420) ⇌ 1-phosphatidyl-1D-myo-inositol 3,5-bisphosphate (1-16:0, 2-18:1) (s_3604)  (cytoplasm)

11. 1-phosphatidyl-1D-myo-inositol 3,5-bisphosphate (1-16:1, 2-18:1) transport, vacuolar membrane-cytoplasm (r_3659)
   1-phosphatidyl-1D-myo-inositol 3,5-bisphosphate (1-16:1, 2-18:1) (s_3421) ⇌ 1-phosphatidyl-1D-myo-inositol 3,5-bisphosphate (1-16:1, 2-18:1) (s_3605)  (cytoplasm)

12. 1-phosphatidyl-1D-myo-inositol 3,5-bisphosphate (1-18:0, 2-18:1) transport, vacuolar membrane-cytoplasm (r_3660)
   1-phosphatidyl-1D-myo-inositol 3,5-bisphosphate (1-18:0, 2-18:1) (s_3422) ⇌ 1-phosphatidyl-1D-myo-inositol 3,5-bisphosphate (1-18:0, 2-18:1) (s_3606)  (cytoplasm)

13. 1-phosphatidyl-1D-myo-inositol 3,5-bisphosphate (1-18:1, 2-18:1) transport, vacuolar membrane-cytoplasm (r_3661)
   1-phosphatidyl-1D-myo-inositol 3,5-bisphosphate (1-18:1, 2-18:1) (s_3423) ⇌ 1-phosphatidyl-1D-myo-inositol 3,5-bisphosphate (1-18:1, 2-18:1) (s_3607)  (cytoplasm)